blankName (saracardoso/Metabolic_Models): Fatty acid oxidation (part 1 of 3)
Organism: Homo sapiens
455 reactions and 65 genes.

1. Transport into the Mitochondria (Carnitine)
   ocosatetraenoylcarnitine [cytosol] <=> ocosatetraenoylcarnitine [mitochondria]
   Genes: SLC25A20

2. Aldehyde Dehydrogenase (Pristanal, NAD)
   H2O + NAD+ + 2(S)-pristanal => 2 H+ + NADH + pristanic acid  (cytosol)
   Genes: ALDH3A2
   Evidence: PMID 11591435, 8528251

3. Fatty-Acid- Coenzyme A Ligase, EC 6.2.1.3
   ATP + CoA + pristanic acid => AMP + PPi + Pristanoyl Coenzyme A  (cytosol)
   Genes: SLC27A2
   Evidence: PMID 11591435

4. Transport into the Mitochondria (Carnitine)
   eicosanoylcarnitine [cytosol] <=> eicosanoylcarnitine [mitochondria]
   Genes: SLC25A20

5. C160 Transport into the Mitochondria
   L-palmitoylcarnitine [cytosol] <=> L-palmitoylcarnitine [mitochondria]
   Genes: SLC25A20
   Evidence: PMID 14598172

6. C161 Transport into the Mitochondria, EC 2.3.1.21
   palmitoleoyl-carnitine [cytosol] <=> palmitoleoyl-carnitine [mitochondria]
   Genes: SLC25A20

7. C180 Transport into the Mitochondria
   stearoylcarnitine [cytosol] <=> stearoylcarnitine [mitochondria]
   Genes: SLC25A20
   Evidence: PMID 14598172

8. Arachidonic Acid Transport into the Mitochondria
   arachidonyl-carnitine [cytosol] <=> arachidonyl-carnitine [mitochondria]
   Genes: SLC25A20
   Evidence: PMID 14598172

9. C226 Transport into the Mitochondria
   docosahexaenoylcarnitine [cytosol] <=> docosahexaenoylcarnitine [mitochondria]
   Evidence: PMID 14598172

10. Transport into the Mitochondria (Carnitine)
   (7Z,10Z,13Z,16Z,19Z)-docosapentaenoylcarnitine [cytosol] <=> (7Z,10Z,13Z,16Z,19Z)-docosapentaenoylcarnitine [mitochondria]
   Genes: SLC25A20

11. Transport into the Mitochondria (Carnitine), EC 3.5.4.12
   (4Z,7Z,10Z,13Z,16Z)-docosapentaenoylcarnitine [cytosol] <=> (4Z,7Z,10Z,13Z,16Z)-docosapentaenoylcarnitine [mitochondria]
   Genes: SLC25A20

12. Transport into the Mitochondria (Carnitine)
   eicosatrienoylcarnitine [cytosol] <=> eicosatrienoylcarnitine [mitochondria]
   Genes: SLC25A20

13. Transport of 2, 6 Dimethylheptanoyl Carnitine, Mitochondrial, EC 2.5.1.1
   2,6-dimethylheptanoyl-carnitine [cytosol] => 2,6-dimethylheptanoyl-carnitine [mitochondria] Closed in the default model.

14. 4, 8 Dimethylnonanoyl Carnitine Transport, Mitochondrial, EC 2.3.1.21
   4,8-dimethylnonanoylcarnitine [cytosol] => 4,8-dimethylnonanoylcarnitine [mitochondria]
   Evidence: PMID 9299016, 9819701 Closed in the default model.

15. Transport of 8Z,11Z,14Z,17Z-Eicosatetraenoylcarnitine, Mitochondrial
   (8Z,11Z,14Z,17Z)-eicosatetraenoylcarnitine [cytosol] <=> (8Z,11Z,14Z,17Z)-eicosatetraenoylcarnitine [mitochondria]
   Genes: SLC25A20

16. Fatty-Acid- Coenzyme A Ligase, EC 6.2.1.3
   ATP + CoA + elaidate <=> (2E)-octadecenoyl-CoA + AMP + PPi  (cytosol)
   Genes: ACSL1
   Evidence: PMID 15292367

17. Carnitine O-Palmitoyltransferase, EC 2.3.1.21
   (2E)-octadecenoyl-CoA + L-carnitine => (9E)-octadecenoylcarnitine + CoA  (cytosol)
   Genes: CPT1A or CPT1C or CPT1B Closed in the default model.

18. Transport of (9E)-Octadecenoylcarnitine, Mitochondrial, EC 2.3.1.21
   (9E)-octadecenoylcarnitine [cytosol] <=> (9E)-octadecenoylcarnitine [mitochondria]
   Genes: SLC25A20

19. Carnitine Transferase, EC 2.6.1.1
   (9E)-octadecenoylcarnitine + CoA <=> (2E)-octadecenoyl-CoA + L-carnitine  (mitochondria)
   Genes: CPT2

20. Beta Oxidation Fatty Acid, EC 4.2.1.74
   (2E)-octadecenoyl-CoA + 5 CoA + 4 FAD + 5 H2O + 5 NAD+ => 5 acetyl-CoA + 4 FADH2 + 5 H+ + 5 NADH + octanoyl-CoA  (mitochondria)
   Genes: ACADM or ACADS

21. Acetyl Coenzyme A C-Acyltransferase, EC 2.3.1.16
   CoA + 3-Oxo-Cis-8-Tetradecenoyl Coenzyme A <=> acetyl-CoA + Cis-6-Dodecenoyl Coenzyme A  (mitochondria)
   Genes: HADHA or HADHB or ACAA2
   Evidence: PMID 10407780, 7775433

22. Acyl Coenzyme A Oxidase, EC 1.3.3.6
   O2 + Cis-6-Dodecenoyl Coenzyme A => H2O2 + trans,cis-lauro-2,6-dienoyl-CoA  (mitochondria)
   Genes: ACOX1
   Evidence: PMID 11356164, 7775433

23. Beta Oxidation of Med/Long Chain Fatty Acid, EC 1.3.99.3
   3 CoA + 3 FAD + 3 H2O + 3 NAD+ + octanoyl-CoA => 4 acetyl-CoA + 3 FADH2 + 3 H+ + 3 NADH  (mitochondria)
   Genes: ACADM or ACADS
   Evidence: PMID 2565344, 3035565

24. Trans-Oct-2-Enoyl Coenzyme A Reductase, EC 1.3.1.38
   NADP+ + octanoyl-CoA <=> (2E)-octenoyl-CoA + H+ + NADPH  (mitochondria)
   Genes: PECR or MECR
   Evidence: PMID 12654921

25. Acyl-CoA Oxidase, EC 1.3.3.6
   octanoyl-CoA + ubiquinone => (2E)-octenoyl-CoA + ubiquinol  (mitochondria)
   Genes: ACOX3 or ACOX1
   Evidence: PMID 17603022, 1774065, 3597357, 6240978, 7876265

26. Fatty Acid Beta Oxidation (C8->C6), Mitochondrial
   CoA + FAD + H2O + NAD+ + octanoyl-CoA => acetyl-CoA + FADH2 + H+ + hexanoyl-CoA + NADH  (mitochondria)
   Genes: ACADM and ECHS1 and HADH and ACAA2
   Evidence: PMID 20195903, 20490924, 17143551

27. Trans-Hex-2-Enoyl Coenzyme A Reductase, EC 1.3.1.38
   (2E)-hexenoyl-CoA + H+ + NADPH <=> hexanoyl-CoA + NADP+  (mitochondria)
   Genes: PECR or MECR
   Evidence: PMID 12654921

28. Acyl-CoA Oxidase, EC 1.3.3.6
   hexanoyl-CoA + ubiquinone => (2E)-hexenoyl-CoA + ubiquinol  (mitochondria)
   Genes: ACOX3 or ACOX1
   Evidence: PMID 17603022, 1774065, 3597357, 6240978, 7876265

29. Fatty Acid Beta Oxidation (C6:1->C4:0), Mitochondrial
   (2E)-hexenoyl-CoA + CoA + H2O + NAD+ => acetyl-CoA + butyryl-CoA + H+ + NADH  (mitochondria)
   Genes: ECHS1 and HADH and ACAA2
   Evidence: PMID 20195903, 20490924, 17143551

30. Fatty Acid Beta Oxidation (C4->C2), Mitochondrial
   butyryl-CoA + CoA + FAD + H2O + NAD+ => 2 acetyl-CoA + FADH2 + H+ + NADH  (mitochondria)
   Genes: ACADS and ECHS1 and HADH and ACAA2
   Evidence: PMID 20195903, 20490924, 17143551 Closed in the default model.

31. Fatty Acid Beta Oxidation (C6->C4), Mitochondrial
   CoA + FAD + H2O + hexanoyl-CoA + NAD+ => acetyl-CoA + butyryl-CoA + FADH2 + H+ + NADH  (mitochondria)
   Genes: ACADM and ECHS1 and HADH and ACAA2
   Evidence: PMID 20195903, 20490924, 17143551

32. Acyl-Coenzyme A Hydrolase, Mitochondrial
   H2O + hexanoyl-CoA => CoA + H+ + Hexanoate (N-C6:0)  (mitochondria) Closed in the default model.

33. C161 Transport into the Mitochondria, EC 2.3.1.21
   CoA + hexadecenoylcarnitine(9) <=> (2E)-hexadecenoyl-CoA + L-carnitine  (mitochondria)
   Genes: CPT2

34. Beta Oxidation Fatty Acid, EC 4.2.1.74
   (2E)-hexadecenoyl-CoA + 4 CoA + 3 FAD + 4 H2O + 4 NAD+ => 4 acetyl-CoA + 3 FADH2 + 4 H+ + 4 NADH + octanoyl-CoA  (mitochondria)
   Genes: ACADM or ACADS

35. Trans-Hexadec-2-Enoyl Coenzyme A Reductase, EC 1.3.1.38
   NADP+ + palmitoyl-CoA <=> (2E)-hexadecenoyl-CoA + H+ + NADPH  (mitochondria)
   Genes: PECR or MECR
   Evidence: PMID 12654921

36. Transport of Octadecenoyl Coenzyme A into Mitochondrial Matrix, EC 2.3.1.21
   CoA + octadecenoylcarnitine(5) <=> L-carnitine + oleoyl-CoA  (mitochondria)
   Genes: CPT2
   Evidence: PMID 1528846, 1988962

37. Carnitine Transferase
   CoA + Alpha-Linolenyl Carnitine <=> L-carnitine + linolenoyl-CoA  (mitochondria)
   Genes: CPT2

38. Carnitine Transferase
   CoA + (9Z,12Z,15Z,18Z,21Z)-tetracosapentaenoylcarnitine <=> L-carnitine + (9Z,12Z,15Z,18Z,21Z)-tetracosapentaenoyl-CoA  (mitochondria)
   Genes: CPT2

39. Carnitine Transferase
   CoA + (6Z,9Z,12Z,15Z,18Z)-tetracosapentaenoylcarnitine <=> L-carnitine + (6Z,9Z,12Z,15Z,18Z)-tetracosapentaenoyl-CoA  (mitochondria)
   Genes: CPT2

40. Carnitine Transferase, EC 3.6.1.15
   CoA + (9Z,12Z,15Z,18Z)-tetracosatetraenoylcarnitine <=> L-carnitine + (9Z,12Z,15Z,18Z)-tetracosatetraenoyl-CoA  (mitochondria)
   Genes: CPT2

41. Active Transport
   L-carnitine [mitochondria] + propanoyl-CoA [cytosol] => L-carnitine [cytosol] + propanoyl-CoA [mitochondria]
   Evidence: PMID 12133002, 4475632, 5810070 Closed in the default model.

42. Carnitine O-Palmitoyltransferase, EC 2.3.1.21
   L-carnitine + (2E)-hexadecenoyl-CoA <=> CoA + hexadecenoylcarnitine(9)  (cytosol)
   Genes: CPT1A or CPT1C or CPT1B

43. C161 Transport into the Mitochondria, EC 2.3.1.21
   hexadecenoylcarnitine(9) [cytosol] <=> hexadecenoylcarnitine(9) [mitochondria]
   Genes: SLC25A20

44. Transport of Octadecenoyl Coenzyme A into Mitochondrial Matrix, EC 2.3.1.21
   L-carnitine + oleoyl-CoA => CoA + octadecenoylcarnitine(5)  (cytosol)
   Genes: CPT1A or CPT1C or CPT1B
   Evidence: PMID 1988962 Closed in the default model.

45. C181 Transport into the Mitochondria, EC 2.3.1.21
   octadecenoylcarnitine(5) [cytosol] <=> octadecenoylcarnitine(5) [mitochondria]
   Genes: SLC25A20
   Evidence: PMID 14598172

46. Carnitine Octadecenoyl Transferase
   CoA + octadecenoylcarnitine(5) => L-carnitine + oleoyl-CoA  (cytosol)
   Evidence: PMID 21749716 Closed in the default model.

47. Carnitine O-Palmitoyltransferase, EC 2.3.1.21
   L-carnitine + linolenoyl-CoA <=> CoA + Alpha-Linolenyl Carnitine  (cytosol)
   Genes: CPT1A or CPT1C or CPT1B

48. Transport into the Mitochondria (Carnitine)
   Alpha-Linolenyl Carnitine [cytosol] <=> Alpha-Linolenyl Carnitine [mitochondria]
   Genes: SLC25A20

49. Production of Decanoylcarnitine
   decanoyl-CoA + L-carnitine <=> CoA + Decanoyl Carnitine  (cytosol)
   Genes: CPT1A or CPT1C or CPT1B
   Evidence: PMID 18767270, 18075239

50. Transport of Decanoyl Carnitine into Extra Cellular Space
   Decanoyl Carnitine [cytosol] => Decanoyl Carnitine [extracellular]
   Evidence: PMID 19720082 Closed in the default model.

51. Production of Sebacoylcarnitine
   L-carnitine + Sebacoyl Coenzyme A => CoA + Sebacoyl Carnitine  (cytosol)
   Genes: CPT1A or CPT1C or CPT1B
   Evidence: PMID 20173117 Closed in the default model.

52. Transport of Sebacoyl Carnitine into Cytosol
   Sebacoyl Carnitine [peroxisome] <=> Sebacoyl Carnitine [cytosol]
   Genes: SLC25A20
   Evidence: PMID 18264800

53. Transport of Sebacoyl Carnitine into Extra Cellular Space
   Sebacoyl Carnitine [cytosol] => Sebacoyl Carnitine [extracellular]
   Evidence: PMID 6959231, 3119938 Closed in the default model.

54. Production of 3-Ohdecanoylcarnitinec
   L-carnitine + (S)-hydroxydecanoyl-CoA <=> CoA + 3-Hydroxydecanoylcarnitine  (cytosol)
   Genes: CPT1A or CPT1C or CPT1B
   Evidence: PMID 10657396, 15794660

55. Transport of 3-Hydroxydecanoyl Carnitine into Extra Cellular Space
   3-Hydroxydecanoylcarnitine [cytosol] => 3-Hydroxydecanoylcarnitine [extracellular]
   Evidence: PMID 19720082 Closed in the default model.

56. Production of Dodecanoylcarnitine
   lauroyl-CoA + L-carnitine => CoA + Lauroyl Carnitine  (cytosol)
   Genes: CPT1A or CPT1C or CPT1B
   Evidence: PMID 12828998, 9498103, 3955080 Closed in the default model.

57. Transport of Lauroyl Carnitine into Extra Cellular Space
   Lauroyl Carnitine [cytosol] => Lauroyl Carnitine [extracellular]
   Evidence: PMID 21463612, 12828998, 9498103, 20026021 Closed in the default model.

58. Production of 3-Ohdodecanoylcarnitinec
   L-carnitine + (S)-3-hydroxydodecanoyl-CoA <=> CoA + 3-Hydroxydodecanoylcarnitine  (cytosol)
   Genes: CPT1A or CPT1C or CPT1B
   Evidence: PMID 10657396, 15794660

59. Transport of 3-Hydroxydodecanoyl Carnitine into Extra Cellular Space
   3-Hydroxydodecanoylcarnitine [cytosol] => 3-Hydroxydodecanoylcarnitine [extracellular]
   Evidence: PMID 15535801 Closed in the default model.

60. Production of Myristoylcarnitine
   L-carnitine + myristoyl-CoA => CoA + tetradecanoylcarnitine  (cytosol)
   Genes: CPT1A or CPT1C or CPT1B
   Evidence: PMID 19137688, 15653102, 12403251 Closed in the default model.

61. Production of 3-Hydroxytetradecenoyl Carnitine
   L-carnitine + 3-Hydroxy Tetradecenoyl-7 Coenzyme A <=> CoA + 3-Hydroxy Tetradecenoyl-7-Carnitine  (cytosol)
   Genes: CPT1A or CPT1C or CPT1B
   Evidence: PMID 21281499

62. Excretion of 3-Hydroxy Tetradecenoyl-7-Carnitine
   3-Hydroxy Tetradecenoyl-7-Carnitine [cytosol] => 3-Hydroxy Tetradecenoyl-7-Carnitine [extracellular]
   Evidence: PMID 21281499 Closed in the default model.

63. Production of Tetradecadienoylcarnitine
   L-carnitine + Tetradecadienoyl Coenzyme A => CoA + Tetradecadienoyl Carnitine  (cytosol)
   Genes: CPT1A or CPT1C or CPT1B
   Evidence: PMID 11433098 Closed in the default model.

64. Transport of Tetradecadienoyl Carnitine into Extra Cellular Space
   Tetradecadienoyl Carnitine [cytosol] => Tetradecadienoyl Carnitine [extracellular]
   Evidence: PMID 19720082 Closed in the default model.

65. Production of 3-Hydroxytetradeca Dienoyl Carnitine
   L-carnitine + 3-Hydroxy Trans5,8Tetradecadienoyl Coenzyme A <=> CoA + 3-Hydroxy Trans5,8Tetradecadienoyl Carnitine  (cytosol)
   Genes: CPT1A or CPT1C or CPT1B
   Evidence: PMID 21281499

66. Excretion of 3-Hydroxy Trans5,8Tetradecadienoyl Carnitine
   3-Hydroxy Trans5,8Tetradecadienoyl Carnitine [cytosol] => 3-Hydroxy Trans5,8Tetradecadienoyl Carnitine [extracellular]
   Evidence: PMID 21281499 Closed in the default model.

67. Production of 3-Hydroxytetradecanoylcarnitine
   L-carnitine + (S)-3-hydroxytetradecanoyl-CoA <=> CoA + 3-Hydroxy-Tetradecanoyl Carnitine  (cytosol)
   Genes: CPT1A or CPT1C or CPT1B
   Evidence: PMID 15896654

68. Transport of 3-Hydroxy-Tetradecanoyl Carnitine into Extra Cellular Space
   3-Hydroxy-Tetradecanoyl Carnitine [cytosol] => 3-Hydroxy-Tetradecanoyl Carnitine [extracellular]
   Evidence: PMID 20583174 Closed in the default model.

69. Production of 3-Hydroxyhexadecenoylcarnitine
   L-carnitine + 3-Hydroxyhexadecenoyl Coenzyme A <=> CoA + 3-Hydroxyhexadecenoylcarnitine  (cytosol)
   Genes: CPT1A or CPT1C or CPT1B
   Evidence: PMID 15794660

70. Transport of 3-Hydroxyhexadecenoyl Carnitine into Extra Cellular Space
   3-Hydroxyhexadecenoylcarnitine [cytosol] => 3-Hydroxyhexadecenoylcarnitine [extracellular]
   Evidence: PMID 19720082 Closed in the default model.

71. Production of 3-Hydroxy Hexadecadienoyl Carnitine
   L-carnitine + 3-Hydroxy Trans7,10-Hexadecadienoyl Coenzyme A <=> CoA + 3-Hydroxy Trans7,10-Hexadecadienoyl Carnitine  (cytosol)
   Genes: CPT1A or CPT1C or CPT1B
   Evidence: PMID 21281499

72. Excretion of 3-Hydroxy Trans7,10-Hexadecadienoyl Carnitine
   3-Hydroxy Trans7,10-Hexadecadienoyl Carnitine [cytosol] => 3-Hydroxy Trans7,10-Hexadecadienoyl Carnitine [extracellular]
   Evidence: PMID 21281499 Closed in the default model.

73. Production of Hexadecanedioylcarnitine
   L-carnitine + Hexadecanedioyl Coenzyme A <=> CoA + Hexadecanedioic Acid Mono-L-Carnitine Ester  (cytosol)
   Genes: CPT1A or CPT1C or CPT1B
   Evidence: PMID 20173117

74. Transport of Hexadecanedioic Acid Mono-L-Carnitine Ester into Extra Cellular Space
   Hexadecanedioic Acid Mono-L-Carnitine Ester [cytosol] => Hexadecanedioic Acid Mono-L-Carnitine Ester [extracellular]
   Evidence: PMID 2064600 Closed in the default model.

75. Production of 3-Hydroxyhexadecanoylcarnitinec
   L-carnitine + 3-Hydroxyhexadecanoyl Coenzyme A <=> CoA + 3-Hydroxyhexadecanoylcarnitine  (cytosol)
   Genes: CPT1A or CPT1C or CPT1B
   Evidence: PMID 15794660

76. Transport of 3-Hydroxyhexadecanoyl Carnitine into Extra Cellular Space
   3-Hydroxyhexadecanoylcarnitine [cytosol] => 3-Hydroxyhexadecanoylcarnitine [extracellular]
   Evidence: PMID 19720082 Closed in the default model.

77. Production of 3-Hydroxyoctadecadienoylcarnitine
   L-carnitine + 3-Hydroxyoctadecadienoyl Coenzyme A <=> CoA + 3-Hydroxyoctadecadienoylcarnitine  (cytosol)
   Genes: CPT1A or CPT1C or CPT1B
   Evidence: PMID 15794660

78. Transport of 3-Hydroxyoctadecadienoyl Carnitine into Extra Cellular Space
   3-Hydroxyoctadecadienoylcarnitine [cytosol] => 3-Hydroxyoctadecadienoylcarnitine [extracellular] Closed in the default model.

79. Production of 3-Hydroxyoctadecanoylcarnitine
   L-carnitine + (S)-3-Hydroxyoctadecanoyl Coenzyme A <=> CoA + 3-Hydroxyoctadecanoyl Carnitine  (cytosol)
   Genes: CPT1A or CPT1C or CPT1B
   Evidence: PMID 7977144

80. Transport of 3-Hydroxyoctadecanoyl Carnitine into Extra Cellular Space
   3-Hydroxyoctadecanoyl Carnitine [cytosol] => 3-Hydroxyoctadecanoyl Carnitine [extracellular]
   Evidence: PMID 19720082 Closed in the default model.

81. Production of 3-Hydroxybytyryl Carnitinec
   L-carnitine + (R)-3-hydroxybutanoyl-CoA <=> CoA + 3-Hydroxy Butyryl Carnitine  (cytosol)
   Genes: CPT1A or CPT1C or CPT1B
   Evidence: PMID 17442642

82. Transport of 3-Hydroxy Butyryl Carnitine into Extra Cellular Space
   3-Hydroxy Butyryl Carnitine [cytosol] => 3-Hydroxy Butyryl Carnitine [extracellular]
   Evidence: PMID 20157782, 17347912, 11489939 Closed in the default model.

83. Production of Isovalerylcarnitine
   L-carnitine + isovaleryl-CoA <=> CoA + Isovaleryl Carnitine  (cytosol)
   Genes: CPT1A or CPT1C or CPT1B
   Evidence: PMID 20807522, 20591710

84. Transport of Isovaleryl Carnitine into the Extra Cellular Space
   Isovaleryl Carnitine [cytosol] => Isovaleryl Carnitine [extracellular]
   Evidence: PMID 19720082 Closed in the default model.

85. Production of Tiglylcarnitine
   L-carnitine + tiglyl-CoA <=> CoA + Tiglyl Carnitine  (cytosol)
   Genes: CPT1A or CPT1C or CPT1B
   Evidence: PMID 8930414, 14518824

86. Transport of Tiglyl Carnitine into the Extra Cellular Fluid
   Tiglyl Carnitine [cytosol] => Tiglyl Carnitine [extracellular]
   Evidence: PMID 20157782 Closed in the default model.

87. Production of Hexanoylcarnitine
   hexanoyl-CoA + L-carnitine => CoA + Hexanoyl Carnitine  (cytosol)
   Genes: CPT1A or CPT1C or CPT1B
   Evidence: PMID 8214594, 8496747, 8491807 Closed in the default model.

88. Transport of Hexanoyl Carnitine into the Extra Cellular Fluid
   Hexanoyl Carnitine [cytosol] => Hexanoyl Carnitine [extracellular]
   Evidence: PMID 19720082 Closed in the default model.

89. Production of Adipoylcarnitine
   L-carnitine + Adipoyl Coenzyme A => CoA + Adipoyl Carnitine  (cytosol)
   Genes: CPT1A or CPT1C or CPT1B Closed in the default model.

90. Transport of Adipoyl Carnitine into Cytosol
   Adipoyl Carnitine [peroxisome] <=> Adipoyl Carnitine [cytosol]
   Genes: SLC25A20
   Evidence: PMID 18264800

91. Transport of Adipoyl Carnitine into the Extra Cellular Fluid
   Adipoyl Carnitine [cytosol] => Adipoyl Carnitine [extracellular]
   Evidence: PMID 19720082 Closed in the default model.

92. Production of Suberylcarnitine
   L-carnitine + Suberyl Coenzyme A => CoA + Suberyl Carnitine  (cytosol)
   Genes: CPT1A or CPT1C or CPT1B Closed in the default model.

93. Transport of Suberyl Carnitine into the Extra Cellular Space
   Suberyl Carnitine [cytosol] => Suberyl Carnitine [extracellular]
   Evidence: PMID 6959231 Closed in the default model.

94. Transport of Suberyl Carnitine into Cytosol
   Suberyl Carnitine [peroxisome] <=> Suberyl Carnitine [cytosol]
   Genes: SLC25A20
   Evidence: PMID 18264800

95. Formation of Dodecanedioyl Carnitine
   L-carnitine + Dodecanedioyl Coenzyme A => CoA + Dodecanedioyl Carnitine  (cytosol)
   Genes: CPT1A or CPT1C or CPT1B
   Evidence: PMID 16146704 Closed in the default model.

96. Excretion of Dodecanedioyl Carnitine
   Dodecanedioyl Carnitine [cytosol] => Dodecanedioyl Carnitine [extracellular]
   Evidence: PMID 16146704 Closed in the default model.

97. Transport of Dodecanedioyl Carnitine into Cytosol
   Dodecanedioyl Carnitine [peroxisome] <=> Dodecanedioyl Carnitine [cytosol]
   Genes: SLC25A20
   Evidence: PMID 18264800

98. Malonylcoa->Malonylcarnitine
   L-carnitine + malonyl-CoA => CoA + Malonyl Carnitine  (cytosol)
   Genes: CPT1A or CPT1C or CPT1B
   Evidence: PMID 12651823, 18192268 Closed in the default model.

99. Transport of Malonyl Carnitine into Extra Cellular Space
   Malonyl Carnitine [cytosol] => Malonyl Carnitine [extracellular]
   Evidence: PMID 19720082 Closed in the default model.

100. Succ->C4Dcc
   L-carnitine + succinyl-CoA => CoA + Succinyl Carnitine  (cytosol)
   Genes: CPT1A or CPT1C or CPT1B
   Evidence: PMID 15060085 Closed in the default model.

101. Transport of Succinyl Carnitine into Cytosol
   Succinyl Carnitine [peroxisome] <=> Succinyl Carnitine [cytosol]
   Genes: SLC25A20
   Evidence: PMID 18264800

102. Transport of Succinyl Carnitine into the Extra Cellular Space
   Succinyl Carnitine [cytosol] => Succinyl Carnitine [extracellular]
   Evidence: PMID 9266369 Closed in the default model.

103. Production of Glutaryl Carnitine
   H+ + L-carnitine + glutaryl-CoA <=> CoA + Glutaryl Carnitine  (cytosol)
   Genes: CPT1A or CPT1C or CPT1B
   Evidence: PMID 16602100

104. Transport of Glutaryl Carnitine into the Extra Cellular Fluid
   Glutaryl Carnitine [cytosol] => Glutaryl Carnitine [extracellular]
   Evidence: PMID 19720082 Closed in the default model.

105. (3-Hydroxyisovalerylcoa->3-Hydroxyisovalerylcarnitine)
   L-carnitine + 3-Hydroxyisovaleryl Coenzyme A <=> CoA + 3-Hydroxy-Isovaleryl Carnitine  (cytosol)
   Genes: CPT1A or CPT1C or CPT1B
   Evidence: PMID 8582058

106. Transport of 3-Hydroxy-Isovaleryl Carnitine into Extra Cellular Space
   3-Hydroxy-Isovaleryl Carnitine [cytosol] => 3-Hydroxy-Isovaleryl Carnitine [extracellular]
   Evidence: PMID 19720082 Closed in the default model.

107. Transport of 11-Octadecenoyl Carnitine into the Mitochondrial Matrix
   L-carnitine + 11-Octadecenoyl Coenzyme A <=> CoA + 11-Octadecenoyl Carnitine  (cytosol)
   Genes: CPT1A or CPT1C or CPT1B

108. Transport of 11-Octadecenoyl Carnitine into the Mitochondrial Matrix
   11-Octadecenoyl Carnitine [cytosol] <=> 11-Octadecenoyl Carnitine [mitochondria]
   Genes: SLC25A20

109. Transport of 11-Octadecenoyl Carnitine into the Mitochondrial Matrix
   CoA + 11-Octadecenoyl Carnitine <=> L-carnitine + 11-Octadecenoyl Coenzyme A  (mitochondria)
   Genes: CPT2

110. Beta Oxidation Fatty Acid, EC 4.2.1.74
   5 CoA + 4 FAD + 5 H2O + 5 NAD+ + 11-Octadecenoyl Coenzyme A => 5 acetyl-CoA + 4 FADH2 + 5 H+ + 5 NADH + octanoyl-CoA  (mitochondria)
   Genes: ACADM or ACADS

111. Fatty Acid Beta Oxidation (C18:1->C16:1), Mitochondrial
   CoA + FAD + H2O + NAD+ + 11-Octadecenoyl Coenzyme A => acetyl-CoA + FADH2 + H+ + NADH + palmitoleoyl-CoA  (mitochondria)
   Genes: ACADVL and HADHA and HADHB
   Evidence: PMID 20195903, 20490924, 17143551

112. Beta Oxidation Fatty Acid, EC 4.2.1.74
   4 CoA + 3 FAD + 4 H2O + 4 NAD+ + palmitoleoyl-CoA => 4 acetyl-CoA + 3 FADH2 + 4 H+ + 4 NADH + octanoyl-CoA  (mitochondria)
   Genes: ACADM or ACADS

113. Fatty Acid Beta Oxidation (C16:1->C14:1), Mitochondrial
   CoA + FAD + H2O + NAD+ + palmitoleoyl-CoA => acetyl-CoA + FADH2 + H+ + NADH + 7-Tetradecenoyl Coenzyme A  (mitochondria)
   Genes: ACADVL and HADHA and HADHB
   Evidence: PMID 20195903, 20490924, 17143551

114. Fatty Acid Beta Oxidation (C14:1->C12:1), Mitochondrial
   CoA + FAD + H2O + NAD+ + 7-Tetradecenoyl Coenzyme A => acetyl-CoA + FADH2 + H+ + NADH + 5-Dodecenoyl Coenzyme A  (mitochondria)
   Genes: ACADVL and HADHA and HADHB
   Evidence: PMID 20195903, 20490924, 17143551

115. Fatty Acid Beta Oxidation (C12:1->C10:1), Mitochondrial
   CoA + FAD + H2O + NAD+ + 5-Dodecenoyl Coenzyme A => acetyl-CoA + FADH2 + H+ + NADH + trans-3-decenoyl-CoA  (mitochondria)
   Genes: ACADM and ECHS1 and HADH and ACAA2
   Evidence: PMID 20195903, 20490924, 17143551

116. Fatty Acid Beta Oxidation (C14:1->C14:1Oh), Mitochondrial
   FAD + H2O + 7-Tetradecenoyl Coenzyme A => FADH2 + 3-Hydroxy Tetradecenoyl-7 Coenzyme A  (mitochondria)
   Genes: ACADVL and HADHA
   Evidence: PMID 21281499

117. Transport of 3-Hydroxytetradecenoyl Coenzyme A from Mitochondria into Cytosol
   3-Hydroxy Tetradecenoyl-7 Coenzyme A [mitochondria] <=> 3-Hydroxy Tetradecenoyl-7 Coenzyme A [cytosol]
   Genes: DBI
   Evidence: PMID 20511713, 11859412, 16908521, 8001684

118. Production of 3-Hydroxyhexadecenoylcoa
   FAD + H2O + palmitoleoyl-CoA => FADH2 + 3-Hydroxyhexadecenoyl Coenzyme A  (mitochondria)
   Genes: ACADVL and HADHA
   Evidence: PMID 9510849, 10657369

119. Transport of 3-Hydroxyhexadecenoylcoa from Mitochondria into the Cytosol
   3-Hydroxyhexadecenoyl Coenzyme A [mitochondria] <=> 3-Hydroxyhexadecenoyl Coenzyme A [cytosol]
   Genes: DBI
   Evidence: PMID 20511713, 11859412, 16908521, 8001684

120. Beta Oxidation of Fatty Acid, EC 4.2.1.74
   5 CoA + 2 FAD + 5 H2O + linolenoyl-CoA + 5 NAD+ => 5 acetyl-CoA + 2 FADH2 + 5 H+ + 5 NADH + octanoyl-CoA  (mitochondria)
   Genes: ACADM or ACADS

121. Fatty Acid Beta Oxidation (C18:3->C16:3), Mitochondrial
   CoA + FAD + H2O + linolenoyl-CoA + NAD+ => acetyl-CoA + FADH2 + H+ + NADH + 7,10,13-Hexadecatrienoyl Coenzyme A  (mitochondria)
   Genes: ACADVL and HADHA and HADHB
   Evidence: PMID 20195903, 20490924, 17143551

122. Fatty Acid Beta Oxidation (C16:3->C14:3), Mitochondrial
   CoA + FAD + H2O + NAD+ + 7,10,13-Hexadecatrienoyl Coenzyme A => acetyl-CoA + FADH2 + H+ + NADH + 5,8,11-Tetradecatrienoyl Coenzyme A  (mitochondria)
   Genes: ACADVL and HADHA and HADHB
   Evidence: PMID 20195903, 20490924, 17143551

123. Fatty Acid Beta Oxidation (C14:3->C12:3), Mitochondrial
   CoA + FAD + H2O + NAD+ + 5,8,11-Tetradecatrienoyl Coenzyme A => acetyl-CoA + FADH2 + H+ + NADH + 3,6,9-Dodecatrienoyl Coenzyme A  (mitochondria)
   Genes: ACADVL and HADHA and HADHB
   Evidence: PMID 20195903, 20490924, 17143551

124. Isomerization (C12:3), Mitochondrial
   3,6,9-Dodecatrienoyl Coenzyme A => 2,6,9-Dodecatrienoyl Coenzyme A  (mitochondria)
   Genes: ECI1
   Evidence: PMID 15351645

125. Fatty Acid Beta Oxidation (C12:3->C10:2), Mitochondrial
   CoA + H2O + NAD+ + 2,6,9-Dodecatrienoyl Coenzyme A => acetyl-CoA + H+ + NADH + 4,7-Decadienoyl Coenzyme A  (mitochondria)
   Genes: ECHS1 and HADH and ACAA2
   Evidence: PMID 20195903, 20490924, 17143551

126. Fatty Acid Beta Oxidation (C10:2->C10:3), Mitochondrial
   FAD + 4,7-Decadienoyl Coenzyme A => FADH2 + 2,4,7-Decatrienoyl Coenzyme A  (mitochondria)
   Genes: ACADM
   Evidence: PMID 15337167

127. Fatty Acid Beta Oxidation (C10:3->C10:2), Mitochondrial
   H+ + NADPH + 2,4,7-Decatrienoyl Coenzyme A => NADP+ + 3,7-Decadienoyl Coenzyme A  (mitochondria)
   Genes: DECR1
   Evidence: PMID 7818482

128. Isomerization (C10:2), Mitochondrial
   3,7-Decadienoyl Coenzyme A => 2,7-Decadienoyl Coenzyme A  (mitochondria)
   Genes: ECI1
   Evidence: PMID 15351645

129. Fatty Acid Beta Oxidation (C10:2->C8:1), Mitochondrial
   CoA + H2O + NAD+ + 2,7-Decadienoyl Coenzyme A => acetyl-CoA + H+ + NADH + 5-Octenoyl Coenzyme A  (mitochondria)
   Genes: ECHS1 and HADH and ACAA2
   Evidence: PMID 20195903, 20490924, 17143551

130. Fatty Acid Beta Oxidation (C8:1->C6:1), Mitochondrial
   CoA + FAD + H2O + NAD+ + 5-Octenoyl Coenzyme A => acetyl-CoA + FADH2 + H+ + NADH + 3-Hexenoyl Coenzyme A  (mitochondria)
   Genes: ACADM and ECHS1 and HADH and ACAA2
   Evidence: PMID 20195903, 20490924, 17143551

131. Isomerization (C6:1), Mitochondrial
   3-Hexenoyl Coenzyme A => (2E)-hexenoyl-CoA  (mitochondria)
   Genes: ECI1
   Evidence: PMID 15351645

132. Hydrolysis of 7, 10, 13-Hexadecatrienoylcoa to 7, 10, 13-Hexadecatrienoic Acid, EC 3.1.2.2
   H2O + 7,10,13-Hexadecatrienoyl Coenzyme A => CoA + H+ + (Z,Z,Z)-7,10,13-Hexadecatrienoic Acid  (mitochondria)
   Genes: ACOT7 or ACOT8 or ACOT13 or ACOT2
   Evidence: PMID 11755680

133. Beta Oxidation Fatty Acid, EC 4.2.1.74
   5 CoA + 4 FAD + 5 H2O + 5 NAD+ + oleoyl-CoA => 5 acetyl-CoA + 4 FADH2 + 5 H+ + 5 NADH + octanoyl-CoA  (mitochondria)
   Genes: ACADM or ACADS

134. Fatty-Acid- Coenzyme A Ligase, EC 6.2.1.3
   ATP + CoA + Phytanate <=> AMP + phytanoyl-CoA + PPi  (cytosol)
   Genes: SLC27A2

135. Fatty-Acid- Coenzyme A Ligase (Butanoate), Mitochondrial, EC 6.2.1.2
   ATP + CoA + butyrate => AMP + butyryl-CoA + PPi  (mitochondria)
   Genes: ACSM1
   Evidence: PMID 11470804, 3297476

136. Beta Oxidation of Long Chain Fatty Acid (Odd Chain), EC 1.3.99.3
   7 CoA + 7 FAD + 7 H2O + heptadecanoyl-CoA + 7 NAD+ => 7 acetyl-CoA + 7 FADH2 + 7 H+ + 7 NADH + propanoyl-CoA  (mitochondria)
   Genes: ACADM
   Evidence: PMID 2565344

137. Beta Oxidation of Fatty Acid, EC 4.2.1.74
   5 CoA + 3 FAD + 5 H2O + linoleoyl-CoA + 5 NAD+ => 5 acetyl-CoA + 3 FADH2 + 5 H+ + 5 NADH + octanoyl-CoA  (mitochondria)
   Genes: ACADM or ACADS

138. Beta Oxidation of Fatty Acid, EC 4.2.1.74
   (6Z,9Z)-octadecadienoyl-CoA + 5 CoA + 3 FAD + 5 H2O + 5 NAD+ => 5 acetyl-CoA + 3 FADH2 + 5 H+ + 5 NADH + octanoyl-CoA  (mitochondria)
   Genes: ACADM or ACADS

139. Beta Oxidation of Long Chain Fatty Acid, EC 4.2.1.74
   CoA + eicosanoyl-CoA + FAD + H2O + NAD+ => acetyl-CoA + FADH2 + H+ + NADH + stearoyl-CoA  (mitochondria)
   Genes: ACADM or ACADS

140. Beta Oxidation of Long Chain Fatty Acid, EC 1.3.99.3
   CoA + FAD + H2O + NAD+ + stearoyl-CoA => acetyl-CoA + FADH2 + H+ + NADH + palmitoyl-CoA  (mitochondria)
   Genes: ACADM or ACADS
   Evidence: PMID 2565344, 3035565

141. Beta Oxidation of Long Chain Fatty Acid, EC 1.3.99.3
   7 CoA + 7 FAD + 7 H2O + 7 NAD+ + palmitoyl-CoA => 8 acetyl-CoA + 7 FADH2 + 7 H+ + 7 NADH  (mitochondria)
   Genes: ACADM or ACADS
   Evidence: PMID 2565344, 3035565

142. Beta Oxidation of Long Chain Fatty Acid, EC 4.2.1.74
   4 CoA + 4 FAD + 4 H2O + 4 NAD+ + palmitoyl-CoA => 4 acetyl-CoA + 4 FADH2 + 4 H+ + 4 NADH + octanoyl-CoA  (mitochondria)
   Genes: ACADM or ACADS

143. Palmitoyl Coenzyme A:Oxygen 2-Oxidoreductase, EC 1.3.99.3
   palmitoyl-CoA + ubiquinone => (2E)-hexadecenoyl-CoA + ubiquinol  (mitochondria)
   Genes: ACADVL or ACOX3 or ACADL or ACADM or ACOX1
   Evidence: PMID 17603022, 1774065, 3597357, 6240978, 7876265 Closed in the default model.

144. Fatty Acid Beta Oxidation (C16->C14), Mitochondrial
   CoA + FAD + H2O + NAD+ + palmitoyl-CoA => acetyl-CoA + FADH2 + H+ + myristoyl-CoA + NADH  (mitochondria)
   Genes: ACADVL and HADHA and HADHB
   Evidence: PMID 20195903, 20490924, 17143551

145. Beta Oxidation of Long Chain Fatty Acid, EC 1.3.99.3
   6 CoA + 6 FAD + 6 H2O + myristoyl-CoA + 6 NAD+ => 7 acetyl-CoA + 6 FADH2 + 6 H+ + 6 NADH  (mitochondria)
   Genes: ACADM or ACADS
   Evidence: PMID 2565344

146. Trans-Tetradec-2-Enoyl Coenzyme A Reductase, EC 1.3.1.38
   myristoyl-CoA + NADP+ <=> (2E)-tetradecenoyl-CoA + H+ + NADPH  (mitochondria)
   Genes: PECR or MECR
   Evidence: PMID 12654921

147. Acyl-CoA Oxidase, EC 1.3.3.6
   myristoyl-CoA + ubiquinone => (2E)-tetradecenoyl-CoA + ubiquinol  (mitochondria)
   Genes: ACOX3 or ACOX1
   Evidence: PMID 17603022, 1774065, 3597357, 6240978, 7876265

148. Fatty Acid Beta Oxidation (C14->C12), Mitochondrial
   CoA + FAD + H2O + myristoyl-CoA + NAD+ => acetyl-CoA + FADH2 + H+ + lauroyl-CoA + NADH  (mitochondria)
   Genes: ACADVL and HADHA and HADHB
   Evidence: PMID 20195903, 20490924, 17143551

149. Trans-Dodec-2-Enoyl Coenzyme A Reductase, EC 1.3.1.38
   lauroyl-CoA + NADP+ <=> (2E)-dodecenoyl-CoA + H+ + NADPH  (mitochondria)
   Genes: PECR or MECR
   Evidence: PMID 12654921

150. Acyl-CoA Oxidase, EC 1.3.3.6
   lauroyl-CoA + ubiquinone => (2E)-dodecenoyl-CoA + ubiquinol  (mitochondria)
   Genes: ACOX3 or ACOX1
   Evidence: PMID 17603022, 1774065, 3597357, 6240978, 7876265

151. Fatty Acid Beta Oxidation (C12->C10), Mitochondrial
   CoA + FAD + H2O + lauroyl-CoA + NAD+ => acetyl-CoA + decanoyl-CoA + FADH2 + H+ + NADH  (mitochondria)
   Genes: ACADM and ECHS1 and HADH and ACAA2
   Evidence: PMID 20195903, 20490924, 17143551

152. Trans-Dec-2-Enoyl Coenzyme A Reductase, EC 1.3.1.38
   decanoyl-CoA + NADP+ <=> (2E)-decenoyl-CoA + H+ + NADPH  (mitochondria)
   Genes: PECR or MECR
   Evidence: PMID 12654921

153. Fatty Acid Beta Oxidation (C10:1->C8), Mitochondrial
   (2E)-decenoyl-CoA + CoA + H2O + NAD+ => acetyl-CoA + H+ + NADH + octanoyl-CoA  (mitochondria)
   Genes: ECHS1 and HADH and ACAA2
   Evidence: PMID 20195903, 20490924, 17143551

154. Acyl-CoA Oxidase, EC 1.3.3.6
   decanoyl-CoA + ubiquinone => (2E)-decenoyl-CoA + ubiquinol  (mitochondria)
   Genes: ACOX3 or ACOX1
   Evidence: PMID 17603022, 1774065, 3597357, 6240978, 7876265

155. Fatty Acid Beta Oxidation (C10->Ohc10), Mitochondrial
   decanoyl-CoA + FAD + H2O => (S)-hydroxydecanoyl-CoA + FADH2  (mitochondria)
   Genes: ACADM and ECHS1
   Evidence: PMID 1730577, 1912723, 7318031

156. Transport of (S)-3-Hydroxydecanoyl Coenzyme A from Mitochondria into the Cytosol
   (S)-hydroxydecanoyl-CoA [mitochondria] <=> (S)-hydroxydecanoyl-CoA [cytosol]
   Genes: DBI
   Evidence: PMID 20511713, 11859412, 16908521, 8001684

157. Fatty Acid Beta Oxidation (C10->C8), Mitochondrial
   CoA + decanoyl-CoA + FAD + H2O + NAD+ => acetyl-CoA + FADH2 + H+ + NADH + octanoyl-CoA  (mitochondria)
   Genes: ACADM and ECHS1 and HADH and ACAA2
   Evidence: PMID 20195903, 20490924, 17143551

158. Fatty Acid Beta Oxidation (C12->Ohc12), Mitochondrial
   FAD + H2O + lauroyl-CoA => (S)-3-hydroxydodecanoyl-CoA + FADH2  (mitochondria)
   Genes: ACADM and ECHS1
   Evidence: PMID 1730577

159. Transport of (S)-3-Hydroxydodecanoyl Coenzyme A from Mitochondria into the Cytosol
   (S)-3-hydroxydodecanoyl-CoA [mitochondria] <=> (S)-3-hydroxydodecanoyl-CoA [cytosol]
   Genes: DBI
   Evidence: PMID 20511713, 11859412, 16908521, 8001684

160. Fatty Acid Beta Oxidation (C14->C14Oh), Mitochondrial
   FAD + H2O + myristoyl-CoA => (S)-3-hydroxytetradecanoyl-CoA + FADH2  (mitochondria)
   Genes: ACADVL and HADHA
   Evidence: PMID 11427448

161. Transport of (S)-3-Hydroxytetradecanoyl Coenzyme A from Mitochondria into the Cytosol
   (S)-3-hydroxytetradecanoyl-CoA [mitochondria] <=> (S)-3-hydroxytetradecanoyl-CoA [cytosol]
   Genes: DBI
   Evidence: PMID 20511713, 11859412, 16908521, 8001684